Cardiolipin Biosynthesis CL(13:0/15:0/18:0/20:0) (SMP0225939)

Organism: Homo sapiens
Category: Metabolite Pathway / Metabolic

Summary
Cardiolipin (CL) is an important component of the inner mitochondrial membrane where it constitutes about 20% of the total lipid composition. It is essential for the optimal function of numerous enzymes that are involved in mitochondrial energy metabolism (Wikipedia). Cardiolipin biosynthesis occurs mainly in the mitochondria, but there also exists an alternative synthesis route for CDP-diacylglycerol that takes place in the endoplasmic reticulum. This second route may supplement this pathway. All membrane-localized enzymes are coloured dark green in the image. First, dihydroxyacetone phosphate (or glycerone phosphate) from glycolysis is used by the cytosolic enzyme glycerol-3-phosphate dehydrogenase [NAD(+)] to synthesize sn-glycerol 3-phosphate. Second, the mitochondrial outer membrane enzyme glycerol-3-phosphate acyltransferase esterifies an acyl-group to the sn-1 position of sn-glycerol 3-phosphate to form 1-acyl-sn-glycerol 3-phosphate (lysophosphatidic acid or LPA). Third, the enzyme 1-acyl-sn-glycerol-3-phosphate acyltransferase converts LPA into phosphatidic acid (PA or 1,2-diacyl-sn-glycerol 3-phosphate) by esterifying an acyl-group to the sn-2 position of the glycerol backbone. PA is then transferred to the inner mitochondrial membrane to continue cardiolipin synthesis. Fourth, magnesium-dependent phosphatidate cytidylyltransferase catalyzes the conversion of PA into CDP-diacylglycerol. Fifth, CDP-diacylglycerol--glycerol-3-phosphate 3-phosphatidyltransferase synthesizes phosphatidylglycerophosphate (PGP). Sixth, phosphatidylglycerophosphatase and protein-tyrosine phosphatase dephosphorylates PGP to form phosphatidylglycerol (PG). Last, cardiolipin synthase catalyzes the synthesis of cardiolipin by transferring a phosphatidyl group from a second CDP-diacylglycerol to PG. It requires a divalent metal cation cofactor.

Proteins
Glycerol-3-phosphate dehydrogenase [NAD(+)], cytoplasmic (GPD1, P21695); 1-Acyl-sn-glycerol-3-phosphate acyltransferase epsilon (AGPAT5, Q9NUQ2); Phosphatidate cytidylyltransferase 2 (CDS2, O95674); CDP-diacylglycerol--glycerol-3-phosphate 3-phosphatidyltransferase, mitochondrial (PGS1, Q32NB8); Phosphatidylglycerophosphatase and protein-tyrosine phosphatase 1 (PTPMT1, Q8WUK0); Cardiolipin synthase (CRLS1, Q9UJA2); Glycerol-3-phosphate acyltransferase

Genes in the diagram
GPAM

Metabolites
CDP-DG(18:0/20:0); Coenzyme A; Cytidine monophosphate; Cytidine triphosphate; Dihydroxyacetone phosphate; Glycerol 3-phosphate; Hydrogen Ion; NAD; NADH; Pentadecanoyl-CoA; PG(16:0/16:0); Phosphate; Pyrophosphate; Tridecanoyl-CoA; Water

Reactions among these elements
1. Dihydroxyacetone phosphate + NADH => Glycerol 3-phosphate + NAD; catalysed by Glycerol-3-phosphate dehydrogenase [NAD(+)], cytoplasmic (GPD1)

References
PMID 16678169, PMID 21173190, PMID 22409430, PMID 18238778, PMID 24549054, PMID 7772607, PMID 14702039, PMID 17974005